De Novo Purine Biosynthesis in Corynebacterium glutamicum ATCC 13032
Subsystem of Corynebacterium_glutamicum_ATCC_13032_SEED_model (yw595/SEED), a genome-scale metabolic model of Corynebacterium glutamicum ATCC 13032. It holds 12 reactions and 14 genes.

- H2O + IMP <-> FAICAR in the cytosol. IMP 1,2-hydrolase (decyclizing) (EC 2.1.2.3, 3.5.4.10), encoded by peg.910.
- 10-Formyltetrahydrofolate + AICAR <-> Tetrahydrofolate + FAICAR in the cytosol. 10-Formyltetrahydrofolate:5'-phosphoribosyl-5-amino-4- (EC 2.1.2.3), encoded by peg.910.
- 10-Formyltetrahydrofolate + GAR <-> H+ + Tetrahydrofolate + N-Formyl-GAR in the cytosol. 10-Formyltetrahydrofolate:5'-phosphoribosylglycinamide (EC 2.1.2.2), encoded by peg.909.
- H2O + ATP + L-Glutamine + N-Formyl-GAR -> ADP + Phosphate + L-Glutamate + H+ + 5'-Phosphoribosylformylglycinamidine in the cytosol. 5'-Phosphoribosylformylglycinamide:L-glutamine amido-ligase (EC 6.3.5.3), encoded by peg.1513 and peg.1514 and peg.1515.
- ATP + 5'-Phosphoribosylformylglycinamidine <-> ADP + Phosphate + H+ + AIR in the cytosol. 2-(Formamido)-N1-(5-phosphoribosyl)acetamidine cyclo-ligase (EC 6.3.3.1), encoded by peg.1508.
- ATP + L-Aspartate + 5'-Phosphoribosyl-4-carboxy-5-aminoimidazole -> ADP + Phosphate + 2 H+ + SAICAR in the cytosol. 1-(5-Phosphoribosyl)-5-amino-4-carboxyimidazole:L-aspartate ligase (EC 6.3.2.6), encoded by peg.1522.
- SAICAR <-> Fumarate + AICAR in the cytosol. 1-(5'-Phosphoribosyl)-5-amino-4-(N-succinocarboxamide)-imidazole (EC 4.3.2.2), encoded by peg.1523.
- ATP + ribose-5-phosphate <-> AMP + PRPP in the cytosol. ATP:D-ribose-5-phosphate pyrophosphotransferase (EC 2.7.6.1), encoded by peg.829.
- H2O + L-Glutamine + PRPP -> PPi + L-Glutamate + 5-Phosphoribosylamine in the cytosol. 5-Phosphoribosylamine:pyrophosphate phosphoribosyltransferase (EC 2.4.2.14), encoded by peg.1509.
- ATP + Glycine + 5-Phosphoribosylamine -> ADP + Phosphate + H+ + GAR in the cytosol. 5-Phospho-D-ribosylamine:glycine ligase (ADP-forming) (EC 6.3.4.13), encoded by peg.1525.
- ATP + Formate + GAR -> ADP + Phosphate + H+ + N-Formyl-GAR in the cytosol. glycinamide ribonucleotide transformylase (EC 2.1.2.-), encoded by peg.1778.
- H+ + 5'-Phosphoribosyl-4-carboxy-5-aminoimidazole -> CO2 + AIR in the cytosol. 1-(5-Phospho-D-ribosyl)-5-amino-4-imidazolecarboxylate carboxy-lyase (EC 4.1.1.21), encoded by (peg.324) or (peg.327).

Genes: peg.1513, peg.1514, peg.1515, peg.909, peg.1508, peg.910, peg.1525, peg.1509, peg.1523, peg.1522, peg.829, peg.1778, peg.324, peg.327